One subsystem of 227945.7 (emmamglass/ProbioticsAndWomensHealth), a genome-scale metabolic model of Lactobacillus ultunensis: 3 reactions and 5 genes.
The model file names no subsystems; reactions are grouped by the subsystem or pathway that their identifiers have in BiGG, VMH, KEGG or MetaCyc, so a group may be only a fragment of its pathway.
Identifiers like llm:llmg_2331 are KEGG genes, often of other species, which seem to stand in for this genome's matching genes.

- Oxidized glutathione + NADPH + H+ <=> 2 GSH + NADP in the cytosol. Glutathione Reductase (Nadph) (EC 1.6.4.2, 1.8.1.7), encoded by llm:llmg_2331 or lke:WANG_0642.
- R-S-Cysteinylglycine + H2O <=> R-S-Alanine + Glycine in the cytosol. Cytosol Aminopeptidase (EC 3.4.11.1, 3.4.11.2, 3.4.11.23), encoded by tid:Thein_1728 or lke:WANG_1387 or meg:DKB62_06195.
- Cys-Gly + H2O <=> Glycine + L-Cysteine in the cytosol. L-cysteinylglycine dipeptidase (EC 3.4.11.1, 3.4.11.2, 3.4.11.23), encoded by tid:Thein_1728 or lke:WANG_1387 or meg:DKB62_06195.

Subsystem: Glutathione metabolism